Eubacterium_ramulus_ATCC_29099_SEED_model (Waschina/gapseqEval): Pentose and glucuronate interconversions
Organism: Eubacterium ramulus ATCC 29099
9 reactions and 11 genes.
The model file names no subsystems; reactions are grouped by the subsystem or pathway that their identifiers have in BiGG, VMH, KEGG or MetaCyc, so a group may be only a fragment of its pathway.

reaction | equation | compartment | EC | gene rule | PMID
UDP glucose NAD plus 6 oxidoreductase | H2O + 2 NAD + UDP-glucose <=> 2 NADH + 3 H+ + UDPglucuronate | cytosol_0 | 1.1.1.22 | fig|1256908.6.peg.999 or fig|1256908.6.peg.1004 | -
ATP:D-ribulose 5-phosphotransferase | ATP + D-Ribulose <=> ADP + H+ + D-Ribulose5-phosphate | cytosol_0 | 2.7.1.16, 2.7.1.47 | fig|1256908.6.peg.508 or fig|1256908.6.peg.2085 | -
L Arabinose aldose ketose isomerase | L-Arabinose <=> L-Ribulose | cytosol_0 | 5.3.1.4 | fig|1256908.6.peg.506 or fig|1256908.6.peg.3142 | -
ATP:L-ribulose 5-phosphotransferase | ATP + L-Ribulose <=> ADP + H+ + L-ribulose-5-phosphate | cytosol_0 | 2.7.1.16 | fig|1256908.6.peg.508 | -
L-ribulose-5-phosphate 4-epimerase | L-ribulose-5-phosphate <=> D-Xylulose5-phosphate | cytosol_0 | 5.1.3.4 | fig|1256908.6.peg.507 | -
L-ribulose-5-phosphate 3-epimerase | L-ribulose-5-phosphate <=> L-Xylulose 5-phosphate | cytosol_0 | 5.-.-.-, 5.1.3.1, 5.1.3.22 | fig|1256908.6.peg.1137 | -
D xylose aldose ketose isomerase | Xylose <=> D-Lyxulose | cytosol_0 | 5.3.1.5 | fig|1256908.6.peg.3245 | -
ATP L xylulose 1 phosphotransferase | ATP + L-Lyxulose <=> ADP + H+ + L-Xylulose 1-phosphate | cytosol_0 | 2.7.1.5 | fig|1256908.6.peg.2329 | -
D-Mannonate:NAD+ 5-oxidoreductase | NAD + D-Mannonate <=> NADH + H+ + D-Fructuronate | cytosol_0 | 1.1.1.57 | fig|1256908.6.peg.3278 | -